One subsystem of Path2Models BMID000000141634, a genome-scale metabolic model of Shewanella baltica (strain OS155 / ATCC BAA-1091): 29 reactions and 54 genes.
The model assigns no subsystems; reactions are grouped by the KEGG pathway of their KEGG reaction, so a group may be only a fragment of its pathway. Arrows are two-way because the pipeline did not curate directions.

reaction | equation | compartment | EC | gene rule | PMID
D-fructose-1,6-bisphosphate D-glyceraldehyde-3-phosphate-lyase (glycerone-phosphate-forming) | D-fructofuranose 1,6-bisphosphate(4-) <=> D-glyceraldehyde 3-phosphate + glycerone phosphate | intracellular | 4.1.2.13 | Sbal_0830 or MetaCyc_GCTA_848_MONOMER | -
ATP:glycerone phosphotransferase | H(+) + ADP + glycerone phosphate <=> ATP + glycerone | intracellular | 2.7.1.29 | - | -
D-Fructose-1,6-bisphosphate 1-phosphohydrolase | H2O + D-fructofuranose 1,6-bisphosphate(4-) <=> beta-D-fructofuranose 6-phosphate(2-) + phosphate | intracellular | 3.1.3.11 | Sbal_0784 or MetaCyc_GCTA_802_MONOMER | -
ATP:D-fructose-6-phosphate 1-phosphotransferase | H(+) + D-fructofuranose 1,6-bisphosphate(4-) + ADP <=> ATP + beta-D-fructofuranose 6-phosphate(2-) | intracellular | 2.7.1.11 | Sbal_0784 | -
3-Phosphoserine:2-oxoglutarate aminotransferase | 2-oxoglutarate + O-phospho-L-serine <=> 3-phospho-hydroxypyruvate + L-glutamate | intracellular | 2.6.1.52 | Sbal_2063 or MetaCyc_GCTA_2102_MONOMER | -
3-Phospho-D-glycerate:NAD+ 2-oxidoreductase | H(+) + NADH(2-) + 3-phospho-hydroxypyruvate <=> 3-phospho-D-glycerate + NAD(+) | intracellular | 1.1.1.95 | Sbal_3502 or MetaCyc_GCTA_3609_MONOMER | -
2-Phospho-D-glycerate 2,3-phosphomutase | 3-phospho-D-glycerate <=> 2-phospho-D-glycerate | intracellular | 5.4.2.1, 5.4.2.4 | Sbal_3367 or Sbal_4332 or MetaCyc_GCTA_3474_MONOMER or MetaCyc_GCTA_4463_MONOMER | -
2-phospho-D-glycerate hydro-lyase (phosphoenolpyruvate-forming) | H2O + phosphoenolpyruvate <=> 2-phospho-D-glycerate | intracellular | 4.2.1.11 | Sbal_3127 or MetaCyc_GCTA_3224_MONOMER | -
(S)-malate:NAD+ oxidoreductase | H(+) + NADH(2-) + oxaloacetate <=> NAD(+) + (S)-malate | intracellular | 1.1.1.299, 1.1.1.37, 1.1.1.38 | Sbal_0609 or MetaCyc_GCTA_627_MONOMER | -
D-Glycerate:NAD+ 2-oxidoreductase | H(+) + NADH(2-) + 3-hydroxypyruvate <=> D-glycerate + NAD(+) | intracellular | 1.1.1.26, 1.1.1.29, 1.1.1.79, 1.1.1.81 | Sbal_0985 | -
Formate:NAD+ oxidoreductase | formate + NAD(+) <=> NADH(2-) + CO(2) | intracellular | 1.2.1.2 | Sbal_0871 or Sbal_4136 or Sbal_4137 or Sbal_4138 or Sbal_4140 or Sbal_4141 or Sbal_4142 or MetaCyc_GCTA_889_MONOMER or MetaCyc_GCTA_4252_MONOMER | -
phosphate:oxaloacetate carboxy-lyase (adding phosphate;phosphoenolpyruvate-forming) | H(+) + oxaloacetate + phosphate <=> CO(2) + H2O + phosphoenolpyruvate | intracellular | 4.1.1.31 | Sbal_4125 or Sbal_4210 | -
pyruvate:ferredoxin 2-oxidoreductase (CoA-acetylating) | H(+) + CO(2) + reduced ferredoxin + acetyl-CoA(4-) <=> CoA + oxidized ferredoxin + pyruvate | intracellular | 1.2.7.-, 1.2.7.1 | Sbal_2671 or Sbal_3911 or Sbal_3912 or Sbal_3913 | -
ATP:pyruvate,water phosphotransferase | H2O + pyruvate + ATP <=> 2 H(+) + AMP + phosphoenolpyruvate + phosphate | intracellular | 2.7.9.2 | Sbal_2488 or Sbal_2243 or Sbal_4529 or MetaCyc_GCTA_2540_MONOMER | -
formate:NADP+ oxidoreductase | formate + NADP(+) <=> CO(2) + NADPH | intracellular | 1.2.1.2, 1.2.1.43 | Sbal_0871 or Sbal_4136 or Sbal_4137 or Sbal_4138 or Sbal_4140 or Sbal_4141 or Sbal_4142 or MetaCyc_GCTA_889_MONOMER or MetaCyc_GCTA_4252_MONOMER | -
S-(hydroxymethyl)glutathione dehydrogenase | H(+) + NADH(2-) + S-formylglutathionate(1-) <=> S-(hydroxymethyl)glutathione(1-) + NAD(+) | intracellular | 1.-.-.-, 1.1.1.284 | Sbal_2419 | -
S-(hydroxymethyl)glutathione synthase | formaldehyde + glutathione <=> S-(hydroxymethyl)glutathione(1-) | intracellular | 4.4.1.22 | - | -
methanol:NAD+ oxidoreductase | H(+) + NADH(2-) + formaldehyde <=> methanol + NAD(+) | intracellular | 1.1.1.244 | Sbal_0875 or Sbal_0894 or Sbal_1577 | -
Methanol:oxygen oxidereductase | hydrogen peroxide + formaldehyde <=> methanol + dioxygen | intracellular | 1.1.3.13 | Sbal_0875 or Sbal_0894 or Sbal_1577 | -
methanol:ferricytochrome-c oxidoreductase | 2 H(+) + 2 ferrocytochrome c + formaldehyde <=> methanol + 2 ferricytochrome c | intracellular | 1.1.2.7 | Sbal_0875 or Sbal_0894 or Sbal_1577 | -
L-glutamate:coenzyme gamma-F420-2 (ADP-forming) | H(+) + ADP + coenzyme alpha-F420-3(5-) + phosphate <=> ATP + coenzyme gamma-F420-2(4-) + L-glutamate | intracellular | 6.3.2.32 | Sbal_1848 | -
O-phospho-L-serine phosphohydrolase | H2O + O-phospho-L-serine <=> L-serine + phosphate | intracellular | 3.1.3.2, 3.1.3.26, 3.1.3.3, 3.1.3.8 | Sbal_3222 or MetaCyc_GCTA_3319_MONOMER | -
L-Serine:glyoxylate aminotransferase | L-serine + glyoxylate <=> glycine + 3-hydroxypyruvate | intracellular | 2.6.1.45 | Sbal_4027 or Sbal_3162 | -
5,10-Methylenetetrahydrofolate:glycine hydroxymethyltransferase | (6R)-5,10-methylenetetrahydrofolate + H2O + glycine <=> L-serine + (6S)-5,6,7,8-tetrahydrofolate | intracellular | 2.1.2.1 | Sbal_3162 or Sbal_0617 or MetaCyc_GCTA_3259_MONOMER | -
5,10-methylenetetrahydromethanopterin:glycine hydroxymethyltransferase | H2O + glycine + 5,10-methylenetetrahydromethanopterin(3-) <=> L-serine + 5,6,7,8-tetrahydromethanopterin(3-) | intracellular | 2.1.2.-, 2.1.2.1 | Sbal_3162 | -
acetyl-CoA:phosphate acetyltransferase | CoA + acetyl phosphate(2-) <=> acetyl-CoA(4-) + phosphate | intracellular | 2.3.1.8 | Sbal_2675 or MetaCyc_GCTA_2746_MONOMER | -
Acetate:CoA ligase (AMP-forming) | diphosphate(3-) + AMP + acetyl-CoA(4-) <=> CoA + acetate + ATP | intracellular | 6.2.1.1 | Sbal_1752 or MetaCyc_GCTA_1790_MONOMER | -
ATP:acetate phosphotransferase | acetyl phosphate(2-) + ADP <=> acetate + ATP | intracellular | 2.7.2.1, 2.7.2.15 | Sbal_2674 or MetaCyc_GCTA_2745_MONOMER | -
S-Formylglutathione hydrolase | H2O + S-formylglutathionate(1-) <=> H(+) + formate + glutathione | intracellular | 3.1.2.12 | Sbal_2418 | -

Genes: Sbal_0830, MetaCyc_GCTA_848_MONOMER, Sbal_3127, MetaCyc_GCTA_3224_MONOMER, Sbal_3367, Sbal_4332, MetaCyc_GCTA_3474_MONOMER, MetaCyc_GCTA_4463_MONOMER, Sbal_0784, MetaCyc_GCTA_802_MONOMER, Sbal_1752, MetaCyc_GCTA_1790_MONOMER, Sbal_0609, MetaCyc_GCTA_627_MONOMER, Sbal_4027, Sbal_3162, Sbal_3502, MetaCyc_GCTA_3609_MONOMER, Sbal_0985, Sbal_2063, MetaCyc_GCTA_2102_MONOMER, Sbal_3222, MetaCyc_GCTA_3319_MONOMER, Sbal_0617, MetaCyc_GCTA_3259_MONOMER, Sbal_2675, MetaCyc_GCTA_2746_MONOMER, Sbal_2674, MetaCyc_GCTA_2745_MONOMER, Sbal_4125, Sbal_4210, Sbal_2488, Sbal_2243, Sbal_4529, MetaCyc_GCTA_2540_MONOMER, Sbal_0871, Sbal_4136, Sbal_4137, Sbal_4138, Sbal_4140, Sbal_4141, Sbal_4142, MetaCyc_GCTA_889_MONOMER, MetaCyc_GCTA_4252_MONOMER, Sbal_2418, Sbal_2419, Sbal_1848, Sbal_0875, Sbal_0894, Sbal_1577, Sbal_2671, Sbal_3911, Sbal_3912, Sbal_3913

Subsystem: Methane metabolism